AGORA2 Escherichia coli FDA517: Sulfur metabolism
Organism: Escherichia coli FDA517
12 reactions and 21 genes.

- S-Alkyl-L-cysteine S-oxide <=> 2-aminoacrylic acid + Alkyl sulfenate in the cytosol. S-Alkyl-L-cysteine S-oxide alkyl-sulfenate-lyase, encoded by WP_001302355.1 or ECFDA517_RS21910.
- 2 Aryl thiol + Hydroperoxide <=> H2O + alcohol + Oxidized thiol-containing reductant (R-S-S-R) in the cytosol. thiol-containing-reductant:hydroperoxide oxidoreductase, encoded by WP_001068682.1 or WP_000152320.1.
- H2O + S-Methyl-3-phospho-1-thio-D-glycerate <=> H+ + S-Methyl-1-thio-D-glycerate + phosphate in the cytosol. S-Methyl-3-phospho-1-thio-D-glycerate phosphohydrolase, encoded by WP_000032691.1 or ECFDA517_RS23710.
- phosphate + Sulfoacetaldehyde => Acetyl phosphate + H+ + Sulfite in the cytosol. Sulfoacetaldehyde acetyltransferase (EC 2.3.3.15), encoded by ECFDA517_RS03245 or WP_001285914.1.
- 5 H+ + 3 NADPH + Sulfite => 3 H2O + Hydrogen sulfide + 3 NADP+ in the cytosol. sulfite reductase (NADPH2) (EC 1.8.1.2), encoded by 1005473.3.3724_14.peg or 1005473.3.3725_15.peg.
- 2 Reduced glutathione + thiosulfate(2-) <=> Oxidized glutathione + Hydrogen sulfide + Sulfite in the cytosol. Thiosulfate thiol sulfurtransferase, encoded by WP_000144581.1. MetaNetX MNXR84885.
- hydrogen cyanide + thiosulfate(2-) <=> H+ + Sulfite + thiocyanate in the cytosol. Thiosulfate Sulfurtransferase (EC 2.8.1.1), encoded by ECFDA517_RS23920. MetaNetX MNXR68599.
- ATP + GTP + H2O + sulfate => 5-adenylyl sulfate(2-) + GDP + phosphate + Diphosphate in the cytosol. Sulfate adenyltransferase (EC 2.7.7.4), encoded by ECFDA517_RS20425 and (ECFDA517_RS20430 or WP_000372111.1). MetaNetX MNXR69878.
- 2-Oxoglutarate + O2 + Taurine => Aminoacetaldehyde + CO2 + H+ + Sulfite + Succinate in the cytosol. Taurine dioxygenase (EC 1.14.11.17), encoded by ECFDA517_RS03425. MetaNetX MNXR69939.
- Reduced FMN + O2 + Taurine => Aminoacetaldehyde + FMN + H2O + H+ + Sulfite in the cytosol. FMN-dependent monooxygenase taurine, encoded by ECFDA517_RS06785 or WP_000055981.1. MetaNetX MNXR82821.
- H2O + Phosphoadenosine phosphosulfate + Reduced thioredoxin => AMP + 2 H+ + phosphate + Sulfite + Oxidized thioredoxin in the cytosol. AMP,sulfite:thioredoxin-disulfide oxidoreductase(adenosine-5-phosphosulfate-forming) (EC 1.8.4.10), encoded by unknown gene and ECFDA517_RS20485. MetaNetX MNXR81713.
- H+ + NADPH + Oxidized thioredoxin <=> NADP+ + Reduced thioredoxin in the cytosol. Thioredoxin reductase (EC 1.8.1.9), encoded by ECFDA517_RS06555 or WP_000537418.1. MetaNetX MNXR84310.

Genes: WP_001302355.1, ECFDA517_RS21910, WP_001068682.1, WP_000152320.1, WP_000032691.1, ECFDA517_RS23710, ECFDA517_RS20485, ECFDA517_RS03245, WP_001285914.1, ECFDA517_RS20425, ECFDA517_RS20430, WP_000372111.1, 1005473.3.3724_14.peg, 1005473.3.3725_15.peg, ECFDA517_RS03425, ECFDA517_RS06785, WP_000055981.1, ECFDA517_RS23920, ECFDA517_RS06555, WP_000537418.1, WP_000144581.1